Fatty acid elongation in Lacticaseibacillus paracasei
Subsystem of Lactobacillus paracasei strain CAUH35 (Tjmoutinho/Lactobacillus), a genome-scale metabolic model of Lacticaseibacillus paracasei. It holds 6 reactions and 1 gene.
The model file names no subsystems; reactions are grouped by the subsystem or pathway that their identifiers have in BiGG, VMH, KEGG or MetaCyc, so a group may be only a fragment of its pathway.

- Acetyl-CoA + Hexanoyl-CoA ⇌ CoA + 3-Oxooctanoyl-CoA in the cytosol. Hexanoyl-CoA:acetyl-CoA C-acyltransferase (EC 2.3.1.16), encoded by 1597_._19_._peg_._1768.
- Acetyl-CoA + Octanoyl-CoA ⇌ CoA + 3-Oxodecanoyl-CoA in the cytosol. Octanoyl-CoA:acetyl-CoA C-acyltransferase (EC 2.3.1.16), encoded by 1597_._19_._peg_._1768.
- Acetyl-CoA + Myristoyl-CoA ⇌ CoA + 3-Oxopalmitoyl-CoA in the cytosol. myristoyl-CoA:acetylCoA C-myristoyltransferase (EC 2.3.1.155, 2.3.1.16), encoded by 1597_._19_._peg_._1768.
- Acetyl-CoA + Decanoyl-CoA ⇌ CoA + 3-Oxododecanoyl-CoA in the cytosol. Decanoyl-CoA:acetyl-CoA C-acyltransferase (EC 2.3.1.16), encoded by 1597_._19_._peg_._1768.
- Acetyl-CoA + Butyryl-CoA ⇌ CoA + 3-Oxohexanoyl-CoA in the cytosol. butanoyl-CoA:acetyl-CoA C-butanoyltransferase (EC 2.3.1.16, 2.3.1.9), encoded by 1597_._19_._peg_._1768 or 1597_._19_._peg_._1768.
- Acetyl-CoA + Lauroyl-CoA ⇌ CoA + 3-Oxotetradecanoyl-CoA in the cytosol. Lauroyl-CoA:acetyl-CoA C-acyltransferase (EC 2.3.1.16), encoded by 1597_._19_._peg_._1768.